One subsystem of AGORA2 Staphylococcus aureus M0964, a genome-scale metabolic model of Staphylococcus aureus M0964, version 2.01: 14 reactions and 13 genes.

1. 3,4-Dihydroxy-2-butanone-4-phosphate synthase, EC 4.1.99.12
   D-ribulose 5-phosphate(2-) → 3,4-dihydroxy-2-butanone 4-phosphate + Formate + H+  (cytosol)
   Genes: 1169256.3.1724_6.peg

2. riboflavin synthase, EC 2.5.1.9
   4-(1-D-Ribitylamino)-5-aminouracil + 3,4-dihydroxy-2-butanone 4-phosphate → 6,7-Dimethyl-8-(1-D-ribityl)lumazine + 2 H2O + phosphate  (cytosol)
   Genes: 1169256.3.1723_8.peg

3. riboflavin synthase, EC 2.5.1.9
   2 6,7-Dimethyl-8-(1-D-ribityl)lumazine → 4-(1-D-Ribitylamino)-5-aminouracil + Riboflavin  (cytosol)
   Genes: 1169256.3.1725_10.peg

4. Riboflavin Kinase, EC 2.7.1.26
   ATP + Riboflavin → ADP + FMN + H+  (cytosol)
   Genes: 1169256.3.1169_17_19.peg

5. FMN Adenylyltransferase, EC 2.7.7.2
   ATP + FMN + H+ → FAD + Diphosphate  (cytosol)
   Genes: 1169256.3.1169_17_19.peg

6. FMN reductase, EC 1.5.1.29
   FMN + H+ + NADH → Reduced FMN + NAD+  (cytosol)
   Genes: WUM_RS05460

7. diaminohydroxyphosphoribosylaminopryrimidine deaminase (25drapp), EC 3.5.4.26
   2,5-Diamino-6-(ribosylamino)-4-(3H)-pyrimidinone 5-phosphate + H2O + H+ → 5-Amino-6-(5-phosphoribosylamino)uracil + Ammonium  (cytosol)
   Genes: 1169256.3.1726_2_5.peg

8. 5-amino-6-(5-phosphoribosylamino)uracil reductase, EC 1.1.1.193
   5-Amino-6-(5-phosphoribosylamino)uracil + H+ + NADPH → 5-Amino-6-(5-phosphoribitylamino)uracil + NADP+  (cytosol)
   Genes: 1169256.3.1726_2_5.peg

9. pyrimidine phosphatase, EC 3.1.3.-
   5-Amino-6-(5-phosphoribitylamino)uracil + H2O → 4-(1-D-Ribitylamino)-5-aminouracil + phosphate  (cytosol)
   Genes: 1169256.3.866.peg

10. Ferroxidase, EC 1.16.3.1
   4 Fe2+ + 4 H+ + O2 → 4 Fe3+ + 2 H2O  (cytosol)
   Genes: WUM_RS14540

11. GTP cyclohydrolase II, EC 3.5.4.25
   GTP + 3 H2O → 2,5-Diamino-6-hydroxy-4-(5-phosphoribosylamino)-pyrimidine + Formate + 2 H+ + Diphosphate  (cytosol)
   Genes: 1169256.3.1724_6.peg

12. diaminohydroxyphosphoribosylaminopyrimidine deaminase, EC 3.5.4.26
   2,5-Diamino-6-hydroxy-4-(5-phosphoribosylamino)-pyrimidine + H2O + H+ → 5-Amino-6-(5-phosphoribosylamino)uracil + Ammonium  (cytosol)
   Genes: WUM_RS12640 and WUM_RS12640

13. GTP diphosphokinase, EC 2.7.6.5
   ATP + GTP → AMP + Guanosine 3-diphosphate 5-triphosphate + H+  (cytosol)
   Genes: WUM_RS11975 or (WUM_RS08590 or WUM_RS16335)

14. 5-Nucleotidase (dTMP), EC 3.1.3.35, 3.1.3.5, 3.1.3.89
   H2O + NMN → phosphate + N-Ribosylnicotinamide  (cytosol)
   Genes: WUM_RS17475

Subsystem: Vitamin B2 metabolism